6-hydroxymethyl-dihydropterin diphosphate biosynthesis II (Methanocaldococcus) in an organism or community that the file does not name
Subsystem of Oscillatoria-nigro-viridis (paromita98/RECONSTRUCTION-OF-GENOME-SCALE-METABOLIC-MODEL), a genome-scale metabolic model of an organism or community that the file does not name. It holds 3 reactions.

1. 2-amino-4-hydroxy-6-(D-erythro-1,2,3-trihydroxypropyl)-7,8-dihydropteridine glycolaldehyde-lyase (rxn02504_c0), EC 4.1.2.25
   Dihydroneopterin => Glycolaldehyde + 6-hydroxymethyl dihydropterin  (cytosol)

2. ATP:2-amino-4-hydroxy-6-hydroxymethyl-7,8-dihydropteridine 6'-pyrophosphotransferase (rxn02503_c0), EC 2.7.6.3
   ATP + 6-hydroxymethyl dihydropterin => H+ + AMP + 2-Amino-4-hydroxy-6-hydroxymethyl-7-8-dihydropteridinediphosphate  (cytosol)

3. 2-amino-4-hydroxy-6-hydroxymethyldihydropteridine diphosphokinase (rxn45543_c0), EC 2.7.6.3
   ATP + 2-amino-6-[1-hydroxyethyl]-7-methyl-7,8-dihydropterin => 2 H+ + AMP + [1-(2-amino-7-methyl-4-oxo-7,8-dihydro-3H-pteridin-6-yl)]ethyl diphosphate  (cytosol)